Transport, Outer Membrane in an organism or community that the file does not name
Subsystem of 146 (SBRG/bigg_models), a genome-scale metabolic model of an organism or community that the file does not name. It holds 46 reactions and 24 genes.

1. 1,4-alpha-D-glucan transport via diffusion (extracellular to periplasm) irreversible, EC 2.4.1.161
   1,4-alpha-D-glucan [extracellular] -> 1,4-alpha-D-glucan [periplasm]
   Genes: ECSE_4327

2. N-acetylneuraminate transport via diffusion (extracellular to periplasm)
   N-Acetylneuraminate [extracellular] <-> N-Acetylneuraminate [periplasm]
   Genes: ECSE_4583 or ECSE_0988 or ECSE_2483

3. Adenosine transport via diffusion (extracellular to periplasm)
   Adenosine [extracellular] <-> Adenosine [periplasm]
   Genes: ECSE_0433

4. Adenosylcobalimin transport via ton system (extermal)
   H+ [periplasm] + Adenosylcobalamin [extracellular] -> H+ [cytosol] + Adenosylcobalamin [periplasm]
   Genes: ECSE_4261 and (ECSE_1301 and ECSE_3289 and ECSE_3290)

5. Aerobactin secretion (to extracellular)
   H+ [periplasm] + aerobactin minus Fe3 [periplasm] -> aerobactin minus Fe3 [extracellular] + H+ [cytosol]

6. Aerobactin transport via ton system (extracellular)
   Aerobactin [extracellular] + H+ [periplasm] -> H+ [cytosol] + Aerobactin [periplasm]

7. Cobinamide transport via ton system (extermal)
   Cobinamide [extracellular] + H+ [periplasm] -> H+ [cytosol] + Cobinamide [periplasm]
   Genes: ECSE_4261 and (ECSE_1301 and ECSE_3289 and ECSE_3290)

8. Cob(1)alamin transport via ton system (extermal)
   Cob(I)alamin [extracellular] + H+ [periplasm] -> Cob(I)alamin [periplasm] + H+ [cytosol]
   Genes: ECSE_4261 and (ECSE_1301 and ECSE_3289 and ECSE_3290)

9. Chloramphenicol transport via TolC system
   Chloramphenicol [periplasm] + H+ [periplasm] -> Chloramphenicol [extracellular] + H+ [cytosol]
   Genes: ECSE_0488 and ECSE_2751 and ECSE_3316

10. Coprogen transport via ton system (extracellular)
   coprogen [extracellular] + H+ [periplasm] -> coprogen [periplasm] + H+ [cytosol]
   Genes: ECSE_1166 and (ECSE_1301 and ECSE_3289 and ECSE_3290)

11. Copper transport out via proton antiport
   H+ [extracellular] + Cu+ [cytosol] -> H+ [cytosol] + Cu+ [extracellular]
   Genes: ECSE_0636 and ECSE_0637 and ECSE_0638 and ECSE_0639

12. Deoxyadenosine transport via diffusion (extracellular to periplasm)
   Deoxyadenosine [extracellular] <-> Deoxyadenosine [periplasm]
   Genes: ECSE_0433

13. Deoxycytidine transport via diffusion (extracellular to periplasm)
   Deoxycytidine [extracellular] <-> Deoxycytidine [periplasm]
   Genes: ECSE_0433

14. Fatty acid (dodecanoate) transport via facilitated irreversible diffusion (extracellular to periplasm)
   Dodecanoate (n-C12:0) [extracellular] -> Dodecanoate (n-C12:0) [periplasm]
   Genes: ECSE_2653

15. Doxorubicin transport via TolC system
   H+ [periplasm] + doxorubicin [periplasm] -> doxorubicin [extracellular] + H+ [cytosol]
   Genes: ECSE_0488 and ECSE_2751 and ECSE_3316

16. Deoxyuridine transport via diffusion (extracellular to periplasm)
   Deoxyuridine [extracellular] <-> Deoxyuridine [periplasm]
   Genes: ECSE_0433

17. Ferric 2,3-dihydroxybenzoylserine transport via ton system (extracellular)
   H+ [periplasm] + ferric 2,3-dihydroxybenzoylserine [extracellular] -> ferric 2,3-dihydroxybenzoylserine [periplasm] + H+ [cytosol]
   Genes: (ECSE_0861 and (ECSE_1301 and ECSE_3289 and ECSE_3290)) or (ECSE_2422 and (ECSE_1301 and ECSE_3289 and ECSE_3290))

18. Fe(III)hydroxamine transport via ton system (extracellular)
   Fe(III)hydroxamate [extracellular] + H+ [periplasm] -> Fe(III)hydroxamate [periplasm] + H+ [cytosol]
   Genes: ECSE_0151 and (ECSE_1301 and ECSE_3289 and ECSE_3290)

19. Ferrichrome transport via ton system (extracellular)
   Ferrichrome [extracellular] + H+ [periplasm] -> Ferrichrome [periplasm] + H+ [cytosol]
   Genes: ECSE_0151 and (ECSE_1301 and ECSE_3289 and ECSE_3290)

20. Fe-enterobactin transport via ton system (extracellular)
   Fe-enterobactin [extracellular] + H+ [periplasm] -> Fe-enterobactin [periplasm] + H+ [cytosol]
   Genes: ECSE_0649 and (ECSE_1301 and ECSE_3289 and ECSE_3290)

21. Ferroxamine transport via ton system (extracellular)
   H+ [periplasm] + ferroxamine [extracellular] -> H+ [cytosol] + ferroxamine [periplasm]
   Genes: ECSE_0151 and (ECSE_1301 and ECSE_3289 and ECSE_3290)

22. Fusidic acid transport via TolC system
   H+ [periplasm] + fusidic acid [periplasm] -> fusidic acid [extracellular] + H+ [cytosol]
   Genes: ECSE_0488 and ECSE_2751 and ECSE_3316

23. GLCtexi
   D-Glucose [extracellular] -> D-Glucose [periplasm]
   Genes: ECSE_4327

24. Guanine transport via diffusion (extracellular to periplasm)
   Guanine [extracellular] <-> Guanine [periplasm]
   Genes: ECSE_0433

25. Hexadecanoate transport via facilitated irreversible diffusion (extracellular to periplasm)
   Hexadecanoate (n-C16:0) [extracellular] -> Hexadecanoate (n-C16:0) [periplasm]
   Genes: ECSE_2653

26. Hexadecenoate transport via facilitated irreversible diffusion (extracellular to periplasm)
   Hexadecenoate (n-C16:1) [extracellular] -> Hexadecenoate (n-C16:1) [periplasm]
   Genes: ECSE_2653

27. Inosine transport via diffusion (extracellular to periplasm)
   Inosine [extracellular] <-> Inosine [periplasm]
   Genes: ECSE_0433

28. Maltohexaose transport via diffusion (extracellular to periplasm) irreversible
   Maltohexaose [extracellular] -> Maltohexaose [periplasm]
   Genes: ECSE_4327

29. MaltopentaoseMaltotriose transport via diffusion (extracellular to periplasm) irreversible
   Maltopentaose [extracellular] -> Maltopentaose [periplasm]
   Genes: ECSE_4327

30. Maltotriose transport via diffusion (extracellular to periplasm) irreversible
   Maltotriose [extracellular] -> Maltotriose [periplasm]
   Genes: ECSE_4327

31. MaltotetraoseMaltotriose transport via diffusion (extracellular to periplasm) irreversible
   Maltotetraose [extracellular] -> Maltotetraose [periplasm]
   Genes: ECSE_4327

32. MaltoseMaltotriose transport via diffusion (extracellular to periplasm) irreversible
   Maltose [extracellular] -> Maltose [periplasm]
   Genes: ECSE_4327

33. Minocycline transport via TolC system
   H+ [periplasm] + minocycline [periplasm] -> minocycline [extracellular] + H+ [cytosol]
   Genes: ECSE_0488 and ECSE_2751 and ECSE_3316

34. Myo-inositol phosphate transport via diffusion (extracellular to periplasm)
   myo-Inositol hexakisphosphate [extracellular] -> myo-Inositol hexakisphosphate [periplasm]

35. Octadecanoate transport via facilitated irreversible diffusion (extracellular to periplasm)
   octadecanoate (n-C18:0) [extracellular] -> octadecanoate (n-C18:0) [periplasm]
   Genes: ECSE_2653

36. Octadecenoate (n-C18:1) transport via facilitated irreversible diffusion (extracellular to periplasm)
   octadecenoate (n-C18:1) [extracellular] -> octadecenoate (n-C18:1) [periplasm]
   Genes: ECSE_2653

37. Protoheme transport irreversible out via diffusion (periplasm to extracellular)
   Protoheme [periplasm] -> Protoheme [extracellular]

38. Tetradecanoate transport via facilitated irreversible diffusion (extracellular to periplasm)
   tetradecanoate (n-C14:0) [extracellular] -> tetradecanoate (n-C14:0) [periplasm]
   Genes: ECSE_2653

39. Tetradecenoate transport via facilitated irreversible diffusion (extracellular to periplasm)
   tetradecenoate (n-C14:1) [extracellular] -> tetradecenoate (n-C14:1) [periplasm]
   Genes: ECSE_2653

40. Tetracycline transport via TolC system
   H+ [periplasm] + tetracycline [periplasm] -> tetracycline [extracellular] + H+ [cytosol]
   Genes: ECSE_0488 and ECSE_2751 and ECSE_3316

41. Uridine transport via diffusion (extracellular to periplasm)
   Uridine [extracellular] <-> Uridine [periplasm]
   Genes: ECSE_0433

42. 4-hydroxyphenylacetate transport via diffusion (extracellular to periplasm)
   4-Hydroxyphenylacetate [extracellular] <-> 4-Hydroxyphenylacetate [periplasm]
   Genes: ECSE_0261 or ECSE_0988 or ECSE_1460 or ECSE_2483

43. Novobiocin transport via diffusion (extracellular to periplasm)
   novobiocin [extracellular] <-> novobiocin [periplasm]
   Genes: none (spontaneous)

44. Novobiocin transport via TolC system
   novobiocin [periplasm] + H+ [periplasm] -> H+ [cytosol] + novobiocin [extracellular]
   Genes: ECSE_0488 and ECSE_2751 and ECSE_3316

45. Rifampin transport via diffusion (extracellular to periplasm)
   rifampin [extracellular] <-> rifampin [periplasm]
   Genes: none (spontaneous)

46. Rifampin transport via TolC system
   rifampin [periplasm] + H+ [periplasm] -> rifampin [extracellular] + H+ [cytosol]
   Genes: ECSE_0488 and ECSE_2751 and ECSE_3316

Genes: ECSE_4327, ECSE_4583, ECSE_0988, ECSE_2483, ECSE_0433, ECSE_4261, ECSE_1301, ECSE_3289, ECSE_3290, ECSE_0488, ECSE_2751, ECSE_3316, ECSE_1166, ECSE_0636, ECSE_0637, ECSE_0638, ECSE_0639, ECSE_2653, ECSE_0861, ECSE_2422, ECSE_0151, ECSE_0649, ECSE_0261, ECSE_1460